Amino Acid Metabolism:Phenylalanine, tyrosine and tryptophan biosynthesis in an organism or community that the file does not name
Subsystem of iCY1106 (Fxe/biomodels), a genome-scale metabolic model of an organism or community that the file does not name. It holds 14 reactions and 15 genes.

- H2O + phosphoenolpyruvate + d-erythrose 4-phosphate -> orthophosphate + 2-dehydro-3-deoxy-d-arabino-heptonate 7-phosphate in the cytoplasm. 3-deoxy-7-phosphoheptulonate synthase (EC 2.5.1.54), encoded by (MA-067-294) or (MA-073-621) or (MA-073-262) or (MA-111-29) or (MA-120-593).
- H+ + 2-dehydro-3-deoxy-d-arabino-heptonate 7-phosphate -> orthophosphate + 3-dehydroquinate in the cytoplasm. 3-dehydroquinate synthase (EC 4.2.3.4), encoded by MA-320-159.
- 3-dehydroquinate -> H2O + 3-dehydroshikimate in the cytoplasm. 3-dehydroquinate dehydratase 1 (EC 4.2.1.10), encoded by MA-320-159.
- H+ + NADPH + 3-dehydroshikimate -> NADP+ + shikimate in the cytoplasm. shikimate dehydrogenase (EC 1.1.1.25), encoded by MA-320-159.
- adenosine 5'-triphosphate + shikimate -> H+ + adenosine 5'-diphosphate + shikimate 3-phosphate in the cytoplasm. shikimate kinase (EC 2.7.1.71), encoded by MA-320-159.
- phosphoenolpyruvate + shikimate 3-phosphate -> orthophosphate + 5-o-(1-carboxyvinyl)-3-phosphoshikimate in the cytoplasm. 3-phosphoshikimate 1-carboxyvinyltransferase (EC 2.5.1.19), encoded by MA-320-159.
- H+ + 5-o-(1-carboxyvinyl)-3-phosphoshikimate -> orthophosphate + chorismate in the cytoplasm. chorismate synthase (EC 4.2.3.5), encoded by MA-139-157.
- l-glutamine + chorismate -> H+ + pyruvate + l-glutamate + anthranilate in the cytoplasm. Anthranilate synthase (EC 4.1.3.27), encoded by (MA-334-434) or (MA-162-308).
- 5-phospho-alpha-d-ribose 1-diphosphate + anthranilate -> diphosphate + n-(5-phospho-d-ribosyl)anthranilate in the cytoplasm. anthranilate phosphoribosyltransferase (EC 2.4.2.18), encoded by MA-073-62.
- chorismate -> prephenate in the cytoplasm. Chorismate mutase (EC 5.4.99.5), encoded by MA-297-40.
- NADP+ + prephenate -> NADPH + CO2 + 4-hydroxyphenylpyruvate in the cytoplasm. Prephenate dehydrogenase (NADP[c] +) (EC 1.3.1.13), encoded by MA-139-99.
- H+ + prephenate -> H2O + CO2 + phenylpyruvate in the cytoplasm. Prephenate dehydratase (EC 4.2.1.51), encoded by (MA-090-443) or (MA-055-29).
- H+ + 5-o-(1-carboxyvinyl)-3-phosphoshikimate -> orthophosphate + chorismate in the mitochondrion. chorismate synthase (EC 4.2.3.5), encoded by MA-139-157.
- H+ + l-serine + 1-(indol-3-yl)glycerol 3-phosphate -> H2O + d-glyceraldehyde 3-phosphate + l-tryptophan in the cytoplasm. tryptophan synthase (EC 4.2.1.20), encoded by MA-213-547.

Genes: MA-067-294, MA-073-621, MA-073-262, MA-111-29, MA-120-593, MA-320-159, MA-139-157, MA-334-434, MA-162-308, MA-073-62, MA-213-547, MA-297-40, MA-139-99, MA-090-443, MA-055-29